Lipopolysaccharide Biosynthesis III (SMP0477850)

Organism: Butyricimonas virosa DSM 23226
Category: Metabolite Pathway / Metabolic
Propagated by homology from SMP0002071

Description:
E. coli lipid A is synthesized on the cytoplasmic surface of the inner membrane. The pathway can start from the fructose 6-phosphate that is either produced in the glycolysis and pyruvate dehydrogenase or be obtained from the interaction with D-fructose interacting with a mannose PTS permease. Fructose 6-phosphate interacts with L-glutamine through a D-fructose-6-phosphate aminotransferase resulting into a L-glutamic acid and a glucosamine 6-phosphate. The latter compound is isomerized through a phosphoglucosamine mutase resulting a glucosamine 1-phosphate. This compound is acetylated, interacting with acetyl-CoA through a bifunctional protein glmU resulting in a Coenzyme A, hydrogen ion and N-acetyl-glucosamine 1-phosphate. This compound interact with UTP and hydrogen ion through the bifunctional protein glmU resulting in a pyrophosphate and a UDP-N-acetylglucosamine. This compound interacts with (3R)-3-hydroxymyristoyl-[acp] through an UDP-N-acetylglucosamine acyltransferase resulting in a holo-[acp] and a UDP-3-O[(3R)-3-hydroxymyristoyl]-N-acetyl-alpha-D-glucosamine. This compound interacts with water through UDP-3-O-acyl-N-acetylglucosamine deacetylase resulting in an acetic acid and UDP-3-O-(3-hydroxymyristoyl)-α-D-glucosamine. The latter compound interacts with (3R)-3-hydroxymyristoyl-[acp] through UDP-3-O-(R-3-hydroxymyristoyl)-glucosamine N-acyltransferase releasing a hydrogen ion, a holo-acp and UDP-2-N,3-O-bis[(3R)-3-hydroxytetradecanoyl]-α-D-glucosamine. The latter compound is hydrolase by interacting with water and a UDP-2,3-diacylglucosamine hydrolase resulting in UMP, hydrogen ion and 2,3-bis[(3R)-3-hydroxymyristoyl]-α-D-glucosaminyl 1-phosphate. This last compound then interacts with a UDP-2-N,3-O-bis[(3R)-3-hydroxytetradecanoyl]-α-D-glucosamine through a lipid A disaccharide synthase resulting in a release of UDP, hydrogen ion and a lipid A disaccharide. The lipid A disaccharide is phosphorylated by an ATP mediated tetraacyldisaccharide 4'-kinase resulting in the release of hydrogen ion and lipid IVA. A D-ribulose 5-phosphate is isomerized with D-arabinose 5-phosphate isomerase 2 to result in a D-arabinose 5-phosphate. This compounds interacts with water and phosphoenolpyruvic acid through a 3-deoxy-D-manno-octulosonate 8-phosphate synthase resulting in the release of phosphate and 3-deoxy-D-manno-octulosonate 8-phosphate. This compound interacts with water through a 3-deoxy-D-manno-octulosonate 8-phosphate phosphatase thus releasing a phosphate and a 3-deoxy-D-manno-octulosonate. The latter compound interacts with CTP through a 3-deoxy-D-manno-octulosonate cytidylyltransferase resulting in a pyrophosphate and CMP-3-deoxy-α-D-manno-octulosonate. CMP-3-deoxy-α-D-manno-octulosonate and lipid IVA interact with each other through a KDO transferase resulting in CMP, hydrogen ion and alpha-Kdo-(2-->6)-lipid IVA. The latter compound reacts with CMP-3-deoxy-α-D-manno-octulosonate through a KDO transferase resulting in a CMP, hydrogen ion, and a a-Kdo-(2->4)-a-Kdo-(2->6)-lipid IVA. The latter compound can either react with a palmitoleoyl-acp through a palmitoleoyl acyltransferase resulting in the release of a holo-acyl carriere protein and a Kdo2-palmitoleoyl-lipid IVa which in turn reacts with a myristoyl-acp through a myristoyl-acp dependent acyltransferase resulting in a release of a holo-acp and a Kdo2-lipid A, cold adapted, or it can interact with a dodecanoyl-[acp] lauroyl acyltransferase resulting in a holo-[acp] and a (KDO)2-(lauroyl)-lipid IVA. The latter compound reacts with a myristoyl-[acp] through a myristoyl-acyl carrier protein (ACP)-dependent acyltransferase resulting in a holo-[acp], (KDO)2-lipid A. The latter compound reacts with ADP-L-glycero-beta-D-manno-heptose through ADP-heptose:LPS heptosyltransferase I resulting hydrogen ion, ADP, heptosyl-KDO2-lipid A. The latter compound interacts with ADP-L-glycero-beta-D-manno-heptose through ADP-heptose:LPS heptosyltransferase II resulting in ADP, hydrogen ion and (heptosyl)2-Kdo2-lipid A. The latter compound UDP-glucose interacts with (heptosyl)2-Kdo2-lipid A resulting in UDP, hydrogen ion and glucosyl-(heptosyl)2-Kdo2-lipid A. Glucosyl-(heptosyl)2-Kdo2-lipid A (Escherichia coli) is phosphorylated through an ATP-mediated lipopolysaccharide core heptose (I) kinase resulting in ADP, hydrogen ion and glucosyl-(heptosyl)2-Kdo2-lipid A-phosphate. The latter compound interacts with ADP-L-glycero-beta-D-manno-heptose through a lipopolysaccharide core heptosyl transferase III resulting in ADP, hydrogen ion, and glucosyl-(heptosyl)3-Kdo2-lipid A-phosphate. The latter compound is phosphorylated through an ATP-driven lipopolysaccharide core heptose (II) kinase resulting in ADP, hydrogen ion and glucosyl-(heptosyl)3-Kdo2-lipid A-bisphosphate. The latter compound interacts with UDP-alpha-D-galactose through a UDP-D-galactose:(glucosyl)lipopolysaccharide-1,6-D-galactosyltransferase resulting in a UDP, a hydrogen ion and a galactosyl-glucosyl-(heptosyl)3-Kdo2-lipid A-bisphosphate. The latter compound interacts with UDP-glucose through a (glucosyl)LPS α-1,3-glucosyltransferase resulting in a hydrogen ion, a UDP and galactosyl-(glucosyl)2-(heptosyl)3-Kdo2-lipid A-bisphosphate. This compound then interacts with UDP-glucose through a UDP-glucose:(glucosyl)LPS α-1,2-glucosyltransferase resulting in UDP, a hydrogen ion and galactosyl-(glucosyl)3-(heptosyl)3-Kdo2-lipid A-bisphosphate. This compound then interacts with ADP-L-glycero-beta-D-manno-heptose through a lipopolysaccharide core biosynthesis; heptosyl transferase IV; probably hexose transferase resulting in a Lipid A-core. A lipid A-core is then exported into the periplasmic space by a lipopolysaccharide ABC transporter. The lipid A-core is then flipped to the outer surface of the inner membrane by the ATP-binding cassette (ABC) transporter, MsbA. An additional integral membrane protein, YhjD, has recently been implicated in LPS export across the IM. The smallest LPS derivative that supports viability in E. coli is lipid IVA. However, it requires mutations in either MsbA or YhjD, to suppress the normally lethal consequence of an incomplete lipid A . Recent studies with deletion mutants implicate the periplasmic protein LptA, the cytosolic protein LptB, and the IM proteins LptC, LptF, and LptG in the subsequent transport of nascent LPS to the outer membrane (OM), where the LptD/LptE complex flips LPS to the outer surface.